A KEGG organism pathway
Organism: Leptolyngbya sp. PCC 7376 (Prokaryotes > Bacteria > Cyanobacteriota > Picosynechococcus)
The steps and any description are KEGG's general ones. This genome's genes are matched to them by orthology.

Reaction sequence 1:
1) L-Arginine => Agmatine. L-Arginine <=> Agmatine + CO2 (R00566, EC 4.1.1.19). Catalysed by arginine decarboxylase: Lepto7376_0167.
2) Agmatine => Putrescine. Agmatine + H2O <=> Putrescine + Urea (R01157, EC 3.5.3.11). Catalysed by agmatinase: Lepto7376_0466, Lepto7376_2991, Lepto7376_4118.
3) New starting compound: S-Adenosyl-L-methionine => S-Adenosylmethioninamine. S-Adenosyl-L-methionine + H+ <=> S-Adenosylmethioninamine + CO2 (R00178, EC 4.1.1.50). Catalysed by S-adenosylmethionine decarboxylase: Lepto7376_1147.
4) S-Adenosylmethioninamine + Putrescine => Spermidine. S-Adenosylmethioninamine + Putrescine <=> 5'-Methylthioadenosine + Spermidine (R01920, EC 2.5.1.16). Catalysed by spermidine synthase: Lepto7376_3372.

Reaction sequence 2:
1) L-Glutamate => L-Glutamyl 5-phosphate. ATP + L-Glutamate <=> ADP + L-Glutamyl 5-phosphate (R00239, EC 2.7.2.11). Catalysed by glutamate 5-kinase: Lepto7376_3035.
2) L-Glutamyl 5-phosphate => L-Glutamate 5-semialdehyde. L-Glutamate 5-semialdehyde + Orthophosphate + NADP+ <=> L-Glutamyl 5-phosphate + NADPH + H+ (R03313, EC 1.2.1.41). Catalysed by glutamate-5-semialdehyde dehydrogenase: Lepto7376_2639, Lepto7376_4247.
3) L-Glutamate 5-semialdehyde <=> (S)-1-Pyrroline-5-carboxylate. L-Glutamate 5-semialdehyde <=> (S)-1-Pyrroline-5-carboxylate + H2O (R03314). Non-enzymatic.
4) (S)-1-Pyrroline-5-carboxylate <=> L-Proline. L-Proline + NADP+ <=> (S)-1-Pyrroline-5-carboxylate + NADPH + H+ (R01251, EC 1.5.1.2). Catalysed by pyrroline-5-carboxylate reductase: Lepto7376_2106.

Reaction sequence 3:
1) L-Proline => (S)-1-Pyrroline-5-carboxylate. L-Proline + Quinone <=> (S)-1-Pyrroline-5-carboxylate + Hydroquinone (R01253, EC 1.5.5.2). Catalysed by RHH-type transcriptional regulator, proline utilization regulon repressor / proline dehydrogenase / delta 1-pyrroline-5-carboxylate dehydrogenase: Lepto7376_1402.
2) (S)-1-Pyrroline-5-carboxylate <=> L-Glutamate 5-semialdehyde. L-Glutamate 5-semialdehyde <=> (S)-1-Pyrroline-5-carboxylate + H2O (R03314). Non-enzymatic.
3) L-Glutamate 5-semialdehyde => L-Glutamate. L-Glutamate 5-semialdehyde + NADP+ + H2O <=> L-Glutamate + NADPH + H+ (R13148, EC 1.2.1.88). Catalysed by RHH-type transcriptional regulator, proline utilization regulon repressor / proline dehydrogenase / delta 1-pyrroline-5-carboxylate dehydrogenase: Lepto7376_1402.

Further reactions:
- (S)-1-Pyrroline-5-carboxylate <=> L-Proline. L-Proline + NAD+ <=> (S)-1-Pyrroline-5-carboxylate + NADH + H+ (R01248, EC 1.5.1.2). Catalysed by pyrroline-5-carboxylate reductase: Lepto7376_2106.
- L-Arginine => L-Ornithine. L-Arginine + 2 H2O <=> L-Ornithine + CO2 + 2 Ammonia (R13308, EC 3.5.3.27). Catalysed by arginine dihydrolase / ornithine cyclodeaminase: Lepto7376_0934.
- Agmatine => N-Carbamoylputrescine. Agmatine + H2O <=> N-Carbamoylputrescine + Ammonia (R01416, EC 3.5.3.12). Catalysed by agmatine deiminase: Lepto7376_0004.
- L-Glutamate 5-semialdehyde => L-Glutamate. L-Glutamate 5-semialdehyde + NAD+ + H2O <=> L-Glutamate + NADH + H+ (R00245, EC 1.2.1.88). Catalysed by RHH-type transcriptional regulator, proline utilization regulon repressor / proline dehydrogenase / delta 1-pyrroline-5-carboxylate dehydrogenase: Lepto7376_1402.
- (S)-1-Pyrroline-5-carboxylate => L-Glutamate. (S)-1-Pyrroline-5-carboxylate + NAD+ + 2 H2O <=> L-Glutamate + NADH + H+ (R00707, EC 1.2.1.88). Catalysed by RHH-type transcriptional regulator, proline utilization regulon repressor / proline dehydrogenase / delta 1-pyrroline-5-carboxylate dehydrogenase: Lepto7376_1402.
- L-1-Pyrroline-3-hydroxy-5-carboxylate => Hydroxyproline. Hydroxyproline + NAD+ <=> L-1-Pyrroline-3-hydroxy-5-carboxylate + NADH + H+ (R03291, EC 1.5.1.2). Catalysed by pyrroline-5-carboxylate reductase: Lepto7376_2106.
- L-1-Pyrroline-3-hydroxy-5-carboxylate => Hydroxyproline. Hydroxyproline + NADP+ <=> L-1-Pyrroline-3-hydroxy-5-carboxylate + NADPH + H+ (R03293, EC 1.5.1.2). Catalysed by pyrroline-5-carboxylate reductase: Lepto7376_2106.
- L-4-Hydroxyglutamate semialdehyde => L-erythro-4-Hydroxyglutamate. L-erythro-4-Hydroxyglutamate + NADH + H+ <=> L-4-Hydroxyglutamate semialdehyde + NAD+ + H2O (R05051, EC 1.2.1.88). Catalysed by RHH-type transcriptional regulator, proline utilization regulon repressor / proline dehydrogenase / delta 1-pyrroline-5-carboxylate dehydrogenase: Lepto7376_1402.
- L-erythro-4-Hydroxyglutamate => (4R)-4-Hydroxy-2-oxoglutarate. L-erythro-4-Hydroxyglutamate + 2-Oxoglutarate <=> (4R)-4-Hydroxy-2-oxoglutarate + L-Glutamate (R05052, EC 2.6.1.1). Catalysed by aspartate aminotransferase: Lepto7376_4294.
- L-1-Pyrroline-3-hydroxy-5-carboxylate => L-erythro-4-Hydroxyglutamate. L-1-Pyrroline-3-hydroxy-5-carboxylate + NAD+ + 2 H2O <=> L-erythro-4-Hydroxyglutamate + NADH + H+ (R04444, EC 1.2.1.88). Catalysed by RHH-type transcriptional regulator, proline utilization regulon repressor / proline dehydrogenase / delta 1-pyrroline-5-carboxylate dehydrogenase: Lepto7376_1402.
- L-1-Pyrroline-3-hydroxy-5-carboxylate => L-erythro-4-Hydroxyglutamate. L-1-Pyrroline-3-hydroxy-5-carboxylate + NADP+ + 2 H2O <=> L-erythro-4-Hydroxyglutamate + NADPH + H+ (R04445, EC 1.2.1.88). Catalysed by RHH-type transcriptional regulator, proline utilization regulon repressor / proline dehydrogenase / delta 1-pyrroline-5-carboxylate dehydrogenase: Lepto7376_1402.
- L-Ornithine <=> L-Proline. L-Ornithine <=> L-Proline + Ammonia (R00671, EC 4.3.1.12). Catalysed by arginine dihydrolase / ornithine cyclodeaminase: Lepto7376_0934.
- Peptide => L-Proline. Peptide + H2O <=> L-Proline + Peptide (R00135, EC 3.4.11.5). Catalysed by proline iminopeptidase: Lepto7376_1172.

The pathway described above: Arginine and proline metabolism - Leptolyngbya sp. PCC 7376
KEGG pathway lep00330
Class: Metabolism > Amino acid metabolism

Modules complete in this genome:
- Polyamine biosynthesis, arginine => agmatine => putrescine => spermidine (M00133)
- Proline biosynthesis, glutamate => proline (M00015)
- Proline degradation, proline => glutamate (M00970)
